Cardiolipin Biosynthesis CL(a-13:0/i-22:0/i-13:0/i-13:0)[rac] (SMP0488544)

Organism: Homo sapiens
Category: Metabolite Pathway / Metabolic

Summary
Cardiolipin (CL) is an important component of the inner mitochondrial membrane where it constitutes about 20% of the total lipid composition. It is essential for the optimal function of numerous enzymes that are involved in mitochondrial energy metabolism (Wikipedia). Cardiolipin biosynthesis occurs mainly in the mitochondria, but there also exists an alternative synthesis route for CDP-diacylglycerol that takes place in the endoplasmic reticulum. This second route may supplement this pathway. All membrane-localized enzymes are coloured dark green in the image. First, dihydroxyacetone phosphate (or glycerone phosphate) from glycolysis is used by the cytosolic enzyme glycerol-3-phosphate dehydrogenase [NAD(+)] to synthesize sn-glycerol 3-phosphate. Second, the mitochondrial outer membrane enzyme glycerol-3-phosphate acyltransferase esterifies an acyl-group to the sn-1 position of sn-glycerol 3-phosphate to form 1-acyl-sn-glycerol 3-phosphate (lysophosphatidic acid or LPA). Third, the enzyme 1-acyl-sn-glycerol-3-phosphate acyltransferase converts LPA into phosphatidic acid (PA or 1,2-diacyl-sn-glycerol 3-phosphate) by esterifying an acyl-group to the sn-2 position of the glycerol backbone. PA is then transferred to the inner mitochondrial membrane to continue cardiolipin synthesis. Fourth, magnesium-dependent phosphatidate cytidylyltransferase catalyzes the conversion of PA into CDP-diacylglycerol. Fifth, CDP-diacylglycerol--glycerol-3-phosphate 3-phosphatidyltransferase synthesizes phosphatidylglycerophosphate (PGP). Sixth, phosphatidylglycerophosphatase and protein-tyrosine phosphatase dephosphorylates PGP to form phosphatidylglycerol (PG). Last, cardiolipin synthase catalyzes the synthesis of cardiolipin by transferring a phosphatidyl group from a second CDP-diacylglycerol to PG. It requires a divalent metal cation cofactor.

Reactions among these elements
1. Dihydroxyacetone phosphate + NADH => Glycerol 3-phosphate + NAD; catalysed by Glycerol-3-phosphate dehydrogenase [NAD(+)], cytoplasmic (GPD1)
2. Anteisotridecanoyl-CoA + Glycerol 3-phosphate => Coenzyme A + LysoPA(a-13:0/0:0); catalysed by Glycerol-3-phosphate acyltransferase (GPAM)
3. LysoPA(a-13:0/0:0) + Isodocosanoyl-CoA => PA(a-13:0/i-22:0) + Coenzyme A; catalysed by 1-Acyl-sn-glycerol-3-phosphate acyltransferase epsilon (AGPAT5)
4. Cytidine triphosphate + PA(a-13:0/i-22:0) => Pyrophosphate + CDP-DG(a-13:0/i-22:0); catalysed by Phosphatidate cytidylyltransferase 2 (CDS2)
5. CDP-DG(a-13:0/i-22:0) + Glycerol 3-phosphate => PGP(a-13:0/i-22:0) + Cytidine monophosphate; catalysed by CDP-diacylglycerol--glycerol-3-phosphate 3-phosphatidyltransferase, mitochondrial (PGS1)

Proteins
Glycerol-3-phosphate dehydrogenase [NAD(+)], cytoplasmic (GPD1, P21695); 1-Acyl-sn-glycerol-3-phosphate acyltransferase epsilon (AGPAT5, Q9NUQ2); Phosphatidate cytidylyltransferase 2 (CDS2, O95674); CDP-diacylglycerol--glycerol-3-phosphate 3-phosphatidyltransferase, mitochondrial (PGS1, Q32NB8); Phosphatidylglycerophosphatase and protein-tyrosine phosphatase 1 (PTPMT1, Q8WUK0); Cardiolipin synthase (CRLS1, Q9UJA2); Glycerol-3-phosphate acyltransferase

Genes in the diagram
GPAM

Metabolites
Anteisotridecanoyl-CoA; CDP-DG(a-13:0/i-22:0); CDP-DG(i-13:0/i-13:0); Coenzyme A; Cytidine monophosphate; Cytidine triphosphate; Dihydroxyacetone phosphate; Glycerol 3-phosphate; Hydrogen Ion; Isodocosanoyl-CoA; LysoPA(a-13:0/0:0); NAD; NADH; PA(a-13:0/i-22:0); PG(16:0/16:0); PGP(a-13:0/i-22:0); Phosphate; Pyrophosphate; Water

References
PMID 16678169, PMID 21173190, PMID 22409430, PMID 18238778, PMID 24549054, PMID 7772607, PMID 14702039, PMID 17974005